One subsystem of Gut microbiome atlas model msp_0687, a genome-scale metabolic model of Prevotella sp. UBA630 (metagenomic species pangenome msp_0687): 9 reactions.
The model file names no subsystems; reactions are grouped by the subsystem or pathway that their identifiers have in BiGG, VMH, KEGG or MetaCyc, so a group may be only a fragment of its pathway.

1. 4-Hydroxy-2-oxoglutarate glyoxylate-lyase, EC 4.1.3.16, 4.1.1.3, 4.1.2.14
   4-Hydroxy-2-oxoglutarate -> Pyruvate + Glyoxalate  (cytosol)

2. Glycolate:NADP+ oxidoreductase, EC 1.1.1.79, 1.1.1.26
   NADPH + Glyoxalate + H+ -> NADP + Glycolate  (cytosol)

3. (S)-2-Hydroxy-acid:oxygen 2-oxidoreductase, EC 1.1.3.15
   O2 + Glycolate -> H2O2 + Glyoxalate  (cytosol)

4. Glycolate:NAD+ oxidoreductase, EC 1.1.1.26, 1.1.1.29
   NADH + Glyoxalate + H+ -> NAD + Glycolate  (cytosol)

5. glycine synthase, EC 2.1.2.10
   NAD + Glycine + Tetrahydrofolate <-> NADH + CO2 + NH3 + 5-10-Methylenetetrahydrofolate  (cytosol)

6. 2-Phosphoglycolate phosphohydrolase, EC 3.1.3.18
   H2O + 2-Phosphoglycolate -> Phosphate + H+ + Glycolate  (cytosol)

7. Glycol:NAD+ oxidoreductase, EC 1.1.1.77
   NAD + 1,2-Ethanediol <-> NADH + H+ + Glycolaldehyde  (cytosol)

8. glycolaldehyde:NAD+ oxidoreductase, EC 1.2.1.21
   H2O + NAD + Glycolaldehyde -> NADH + 2 H+ + Glycolate  (cytosol)

9. L-Glutamate:ferredoxin oxidoreductase (transaminating), EC 1.4.7.1
   2-Oxoglutarate + L-Glutamine + 2 H+ + 2 Reducedferredoxin -> 2 L-Glutamate + 2 Oxidizedferredoxin  (cytosol)

Subsystem: Glyoxylate and dicarboxylate metabolism